One subsystem of The Consensus Genome-Scale Metabolic Model of Yeast (hongzhonglu/digital_cell_course), a genome-scale metabolic model of Saccharomyces cerevisiae S288C: 27 reactions and 22 genes.

- ATP + L-aspartate => 4-phospho-L-aspartate + ADP in the cytoplasm. aspartate kinase (EC 2.7.2.4), encoded by HOM3. PMID 9315655. KEGG R00480; MetaNetX MNXR96085.
- 4-phospho-L-aspartate + H+ + NADPH => L-aspartate 4-semialdehyde + NADP(+) + phosphate in the cytoplasm. aspartate-semialdehyde dehydrogenase (EC 1.2.1.11), encoded by HOM2. PMID 2570346. KEGG R02291; MetaNetX MNXR96039.
- H+ + L-aspartate 4-semialdehyde + NADH => L-homoserine + NAD in the cytoplasm. homoserine dehydrogenase (NADH) (EC 1.1.1.3), encoded by HOM6. PMID 8500624, 11341914. KEGG R01775; MetaNetX MNXR100734.
- ATP + L-homoserine => ADP + H+ + O-phospho-L-homoserine in the cytoplasm. homoserine kinase (EC 2.7.1.39), encoded by THR1. PMID 8973190. KEGG R01771; MetaNetX MNXR100737.
- H2O + O-phospho-L-homoserine => L-threonine + phosphate in the cytoplasm. threonine synthase (EC 4.2.3.1), encoded by THR4. PMID 8082795. KEGG R01466; MetaNetX MNXR104846.
- L-threonine => 2-oxobutanoate + ammonium in the cytoplasm. L-threonine deaminase (EC 4.3.1.17, 4.3.1.19), encoded by CHA1. PMID 1628804. KEGG R00996; MetaNetX MNXR104714.
- L-threonine => acetaldehyde + L-glycine in the cytoplasm. threonine aldolase (EC 4.1.2.48), encoded by GLY1. PMID 9151955. KEGG R00751; MetaNetX MNXR104833.
- L-serine + THF <=> 5,10-methylenetetrahydrofolate + H2O + L-glycine in the cytoplasm. glycine hydroxymethyltransferase (EC 2.1.2.1), encoded by SHM2. PMID 8852837. KEGG R00945; MetaNetX MNXR100142. alternative MetaNetX ID MNXR124474 (PR #220)
- H+ + L-aspartate 4-semialdehyde + NADPH => L-homoserine + NADP(+) in the cytoplasm. homoserine dehydrogenase (NADP) (EC 1.1.1.3), encoded by HOM6. PMID 8500624. KEGG R01775; MetaNetX MNXR100734.
- L-allothreonine + NADP(+) <=> H+ + L-2-amino-3-oxobutanoate + NADPH in the cytoplasm. L-allo-threonine dehydrogenase (EC 1.1.1.381), encoded by ORA1. PMID 12535615. KEGG R10851; MetaNetX MNXR96121.
- coenzyme A + L-2-amino-3-oxobutanoate => acetyl-CoA + L-glycine in the cytoplasm. glycine C-acetyltransferase, no gene assigned. PMID 3086094. KEGG R00371; MetaNetX MNXR100313.
- H+ + L-2-amino-3-oxobutanoate => aminoacetone + carbon dioxide in the cytoplasm. L-2-amino-3-oxobutanoate decarboxylation (spontaneous), no gene assigned. KEGG R03758; MetaNetX MNXR95851.
- aminoacetone + H2O + oxygen => ammonium + hydrogen peroxide + methylglyoxal in the cytoplasm. Aminoacetone:oxygen oxidoreductase(deaminating)(flavin-containing), no gene assigned. PMID 3086094. KEGG R02529; MetaNetX MNXR95149.
- L-serine + NADP(+) => H+ + L-alpha-formylglycine + NADPH in the cytoplasm. L-serine dehydrogenase (EC 1.1.1.381), encoded by ORA1. PMID 12535615. KEGG R06126; MetaNetX MNXR101242.
- L-serine + THF <=> 5,10-methylenetetrahydrofolate + H2O + L-glycine in the mitochondrion. glycine hydroxymethyltransferase (EC 2.1.2.1), encoded by SHM1. PMID 22672422, 8852837. KEGG R00945; MetaNetX MNXR100142. alternative MetaNetX ID MNXR124474 (PR #220)
- L-glycine + NAD + THF => 5,10-methylenetetrahydrofolate + ammonium + carbon dioxide + NADH in the mitochondrion. glycine cleavage system (EC 1.4.4.2, 1.8.1.4, 2.1.2.10), encoded by GCV3 and GCV1 and LPD1 and GCV2.
- dihydrolipoamide + NAD => H+ + lipoamide + NADH in the mitochondrion. glycine-cleavage complex (lipoamide) (EC 1.2.4.2, 1.4.4.2, 1.8.1.4, 2.1.2.10, 2.3.1.61), encoded by (GCV3 and GCV1 and LPD1 and GCV2) or (KGD2 and LPD1 and KGD1). KEGG R01698; MetaNetX MNXR100066.
- L-allothreonine => acetaldehyde + L-glycine in the cytoplasm. L-allo-threonine aldolase (EC 4.1.2.48), encoded by GLY1. PMID 9151955. KEGG R06171; MetaNetX MNXR104834.
- L-threonine => 2-oxobutanoate + ammonium in the mitochondrion. L-threonine deaminase (EC 4.3.1.19), encoded by ILV1. PMID 3289762. KEGG R00996; MetaNetX MNXR104714.
- 3-phosphonato-D-glycerate(3-) + NAD => 3-phospho-hydroxypyruvate + H+ + NADH in the cytoplasm. phosphoglycerate dehydrogenase (EC 1.1.1.399, 1.1.1.95), encoded by SER3 or SER33. PMID 12525494. KEGG R01513; MetaNetX MNXR102527.
- 3-phospho-hydroxypyruvate + L-glutamate => 2-oxoglutarate + 3-phospho-serine in the cytoplasm. phosphoserine transaminase (EC 2.6.1.52), encoded by SER1. PMID 8017107. KEGG R04173; MetaNetX MNXR103225.
- NAD + 2-hydroxyglutarate <=> 2-oxoglutarate + H+ + NADH in the cytoplasm. phosphoglycerate dehydrogenase (EC 1.1.1.95), encoded by SER33 or SER3. KEGG R08198; MetaNetX MNXR111769. metabolites observed in metabolomics data (PR #156)
- 3-phospho-serine + H2O => L-serine + phosphate in the cytoplasm. phosphoserine phosphatase (L-serine) (EC 3.1.3.3), encoded by SER2. PMID 1326413. KEGG R00582; MetaNetX MNXR103260.
- L-homocysteine + L-serine => H2O + L-cystathionine in the cytoplasm. cystathionine beta-synthase (EC 4.2.1.22), encoded by CYS4. PMID 10766767. KEGG R01290; MetaNetX MNXR97019.
- L-serine => ammonium + pyruvate in the cytoplasm. L-serine deaminase (EC 4.3.1.17, 4.3.1.19), encoded by CHA1. PMID 2194168. KEGG R00220; MetaNetX MNXR104339.
- H2O + O-phospho-L-threonine => L-threonine + phosphate in the cytoplasm. acid phosphatase / phosphotransferase (EC 3.1.3.-), no gene assigned. MetaNetX MNXR103332. added after the Biolog update (PR #149); rhea:30579;O-phospho-L-threonine_P Source
- H2O + O-phosphonatooxy-D-serine(2-) <=> phosphate + D-Serine in the cytoplasm. D-O-Phosphoserine phosphohydrolase (EC 3.1.3.3), no gene assigned. KEGG R02853; MetaNetX MNXR103265. added after the Biolog update (PR #149); rhea:24873;O-phosphonatooxy-D-serine(2-)_P Source

Genes: HOM3, HOM2, CYS4, GCV3, GCV1, LPD1, GCV2, SHM2, SHM1, KGD2, KGD1, HOM6, THR1, GLY1, ORA1, CHA1, ILV1, SER3, SER33, SER2, SER1, THR4

Subsystem: Glycine, serine and threonine metabolism